Novobiocin biosynthesis in Bdellovibrio bacteriovorus (strain ATCC 15356 / DSM 50701 / NCIB 9529 / HD100)
Subsystem of Path2Models BMID000000140235, a genome-scale metabolic model of Bdellovibrio bacteriovorus (strain ATCC 15356 / DSM 50701 / NCIB 9529 / HD100). It holds 1 reaction and 2 genes.
The model assigns no subsystems; reactions are grouped by the KEGG pathway of their KEGG reaction, so a group may be only a fragment of its pathway. Arrows are two-way because the pipeline did not curate directions.

reaction | equation | compartment | EC | gene rule | PMID
MNXR32524_i: L-tyrosine:2-oxoglutarate aminotransferase | 2-oxoglutarate + L-tyrosine zwitterion <-> 3-(4-hydroxyphenyl)pyruvate + L-glutamate | intracellular | 2.6.1.1, 2.6.1.5, 2.6.1.57, 2.6.1.9 | BD_RS02845 [Bd0624] or hisC [Bd1061] | -